One subsystem of Path2Models BMID000000141896, a genome-scale metabolic model of Deinococcus maricopensis (strain DSM 21211 / LMG 22137 / NRRL B-23946 / LB-34): 2 reactions and 5 genes.
The model assigns no subsystems; reactions are grouped by the KEGG pathway of their KEGG reaction, so a group may be only a fragment of its pathway. Arrows are two-way because the pipeline did not curate directions.

reaction | equation | compartment | EC | gene rule | PMID
toluene,NADH:oxygen oxidoreductase (1,2-hydroxylating) | H(+) + NADH(2-) + dioxygen + toluene ⇌ toluene-cis-1,2-dihydrodiol + NAD(+) | intracellular | 1.14.12.11 | Deima_2259 | -
R05599 | H2O + (E)-2-benzylidenesuccinyl-CoA(5-) ⇌ 2-carboxymethyl-3-hydroxyphenylpropionyl-CoA | intracellular | 4.2.1.- | MetaCyc_GHZG_2583_MONOMER or MetaCyc_GHZG_2874_MONOMER or MetaCyc_GHZG_3157_MONOMER or MetaCyc_GHZG_3262_MONOMER | -

Subsystem: Toluene degradation